1101_or_mb1_mdr_rdr_dp_mb2_lib_bz_fix (JorgeAEP/JorgeEspejel_MasterThesis): Lysine biosynthesis
Organism: an organism or community that the file does not name
3 reactions and 3 genes.
The model file names no subsystems; reactions are grouped by the subsystem or pathway that their identifiers have in BiGG, VMH, KEGG or MetaCyc, so a group may be only a fragment of its pathway.

1. E N-acetyl-L,L-diaminopimelate aminotransferase, EC 2.6.1.-
   L-Glutamate + N-Acetyl-L-2-amino-6-oxopimelate <-> 2-Oxoglutarate + N6-Acetyl-LL-2,6-diaminoheptanedioate  (cytosol)
   Genes: HAOEBK_02341

2. N-acetyl-L,L-diaminopimelate deacetylase, EC 3.5.1.47
   H2O + N6-Acetyl-LL-2,6-diaminoheptanedioate <-> LL-2,6-Diaminoheptanedioate + Acetate  (cytosol)
   Genes: HAOEBK_05494

3. Dihydrodipicolinate reductase (NADH) reversible, EC 1.3.1.26
   2,3-Dihydrodipicolinate + H+ + Nicotinamide adenine dinucleotide - reduced -> Nicotinamide adenine dinucleotide + 2,3,4,5-Tetrahydrodipicolinate  (cytosol)
   Genes: HAOEBK_01998